2702.97 (emmamglass/bacterialvaginosis_interactions): Fructose and mannose metabolism
Organism: Gardnerella vaginalis
7 reactions and 7 genes.
The model file names no subsystems; reactions are grouped by the subsystem or pathway that their identifiers have in BiGG, VMH, KEGG or MetaCyc, so a group may be only a fragment of its pathway.
Identifiers like rpne:NCTC8284_00979 are KEGG genes, often of other species, which seem to stand in for this genome's matching genes.

1. L-Fuculose-1-Phosphate Lactaldehyde-Lyase, EC 4.1.2.17
   L-Fuculose1-phosphate ⇌ Glycerone-phosphate + L-Lactaldehyde  (cytosol)
   Genes: rpne:NCTC8284_00979

2. D-Fructose 1-phosphate D-glyceraldehyde-3-phosphate-lyase, EC 4.1.2.13
   D-fructose-1-phosphate ⇌ D-Glyceraldehyde + Glycerone-phosphate  (cytosol)
   Genes: gvg:HMPREF0421_20056

3. Mannose-1-Phosphate Guanylyltransferase, EC 2.7.7.13
   D-Mannose1-phosphate + GTP → GDP-mannose + PPi  (cytosol)
   Genes: ful:C4N20_04100

4. L-Fuconate hydro-lyase, EC 4.2.1.68
   L-Fuconate → 2-Dehydro-3-deoxy-L-fuconate + H2O  (cytosol)
   Genes: gvg:HMPREF0421_20695

5. L-fucose:NAD+ 1-oxidoreductase, EC 1.1.1.122
   L-Fucose + NAD ⇌ L-Fucono-1,5-lactone + NADH + H+  (cytosol)
   Genes: gvg:HMPREF0421_20694

6. D-Mannose 6-phosphate 1,6-phosphomutase, EC 5.4.2.8
   D-Mannose1-phosphate ⇌ D-mannose-6-phosphate  (cytosol)
   Genes: hea:HL652_03140

7. ATP:D-fructose 6-phosphotransferase, EC 2.7.1.1, 2.7.1.4
   ATP + D-Fructose ⇌ ADP + H+ + 6-O-phosphonato-beta-D-fructofuranose  (cytosol)
   Genes: gvh:HMPREF9231_0350